One subsystem of iRJ1321_auto (svooss/iSO1949_N_oceanica-GEM), a genome-scale metabolic model of an organism or community that the file does not name: 45 reactions and 42 genes.

1. 5-methyltetrahydropteroyltriglutamate---homocysteine s-methyltransferase, EC 2.1.1.14
   4 H+ + L-Homocysteine + 5-Methyltetrahydropteroyltri-L-glutamate <=> L-Methionine + Tetrahydropteroyltri-L-glutamate  (mitochondrion)
   Genes: Naga_100793g2 or Naga_100011g54

2. aspartate transaminase, EC 2.6.1.1
   2-Oxoglutarate + L-Cysteate <=> L-Glutamate + 3-Sulfopyruvate  (chloroplast)
   Genes: Naga_100015g62 or Naga_100041g30 or Naga_100027g55 or Naga_100063g5 or Naga_100144g10 or Naga_100010g40 or Naga_100017g28

3. cysteine synthase, EC 2.5.1.47
   Hydrogen selenide + O-Acetyl-L-serine <=> 2 H+ + Acetate + Selenocysteine  (cytoplasm)
   Genes: Naga_100266g1 or Naga_100573g3 or Naga_100014g14 or Naga_100079g12 or Naga_100024g40

4. aspartate aminotransferase, glutamate forming, EC 2.6.1.1
   2-Oxoglutarate + 3-Sulfino-L-alanine => L-Glutamate + 3-Sulfinopyruvate  (mitochondrion)
   Genes: Naga_100010g40 or Naga_100041g30

5. 3-sulfinopyruvate hydrolase (spontaneous), chloroplast
   H2O + 3-Sulfinopyruvate => Pyruvate + H+ + Sulfite  (mitochondrion)

6. cystathionine gamma-synthase, EC 2.5.1.-
   O-Phospho-L-homoserine + L-Cysteine => Orthophosphate + L-Cystathionine  (cytoplasm)
   Genes: Naga_100535g3 or Naga_100222g5

7. methionine synthase, EC 2.1.1.13
   L-Homocysteine + 5-Methyltetrahydrofolate => L-Methionine + Tetrahydrofolate  (mitochondrion)
   Genes: Naga_100122g16

8. O-acetylhomoserine aminocarboxypropyltransferase, EC 2.5.1.49
   O-Acetyl-L-homoserine + methanethiol => H+ + Acetate + L-Methionine  (cytoplasm)
   Genes: Naga_100573g3 or Naga_100462g3

9. methionine adenosyltransferase, EC 2.5.1.6
   H2O + Adenosine 5-triphosphate + L-Methionine => Orthophosphate + Diphosphate + S-Adenosyl-L-methionine  (cytoplasm)
   Genes: Naga_100084g4

10. 1-aminocyclopropane-1-carboxylate synthase, EC 4.4.1.14
   S-Adenosyl-L-methionine => H+ + 5-Methylthioadenosine + 1-Aminocyclopropane-1-carboxylate  (cytoplasm)
   Genes: Naga_100927g1 or Naga_100019g9 or Naga_100027g55 or Naga_100063g5 or Naga_100020g17 or Naga_100127g11 or Naga_100015g62 or Naga_100017g28 or Naga_100003g167

11. methylthioadenosine nucleosidase, EC 3.2.2.16
   H2O + 5-Methylthioadenosine => Adenine + 5-Methylthio-D-ribose  (cytoplasm)
   Genes: Naga_100003g166

12. s-methyl-5-thioribose kinase, EC 2.7.1.100
   Adenosine 5-triphosphate + 5-Methylthio-D-ribose => H+ + Adenosine 5-diphosphate + S-Methyl-5-thio-alpha-D-ribose 1-phosphate  (cytoplasm)
   Genes: Naga_100310g4

13. s-methyl-5-thioribose-1-phosphate isomerase, EC 5.3.1.23
   S-Methyl-5-thio-alpha-D-ribose 1-phosphate => S-Methyl-5-thio-D-ribulose 1-phosphate  (cytoplasm)
   Genes: Naga_100310g4

14. methylthioribulose 1-phosphate dehydratase, EC 4.2.1.109
   S-Methyl-5-thio-D-ribulose 1-phosphate => H2O + 2,3-Diketo-5-methylthiopentyl-1-phosphate  (cytoplasm)
   Genes: Naga_100401g1

15. acireductone synthase, EC 3.1.3.77
   H2O + 2,3-Diketo-5-methylthiopentyl-1-phosphate => H+ + Orthophosphate + 1,2-Dihydroxy-5-(methylthio)pent-1-en-3-one  (cytoplasm)
   Genes: Naga_100401g1

16. acireductone dioxygenase [iron(II)-requiring], EC 1.13.11.54
   Oxygen + 1,2-Dihydroxy-5-(methylthio)pent-1-en-3-one => H+ + Formate + 2-oxo-4-methylthiobutanoate  (cytoplasm)
   Genes: Naga_100213g6

17. acireductone dioxygenase, EC 1.13.11.54
   Oxygen + 1,2-Dihydroxy-5-(methylthio)pent-1-en-3-one => H+ + Formate + 2-Keto-4-methylthiobutyric acid  (cytoplasm)
   Genes: Naga_100213g6

18. methionine-oxoglutarate transaminase, EC 2.6.1.5
   L-Glutamate + 2-Keto-4-methylthiobutyric acid => 2-Oxoglutarate + L-Methionine  (cytoplasm)
   Genes: Naga_100145g15 or Naga_100041g30 or Naga_100027g55 or Naga_100063g5 or Naga_100144g10 or Naga_100010g40 or Naga_100015g62 or Naga_100017g28

19. aspartate transaminase, EC 2.6.1.1
   2-Oxoglutarate + L-Cysteate <=> L-Glutamate + 3-Sulfopyruvate  (cytoplasm)
   Genes: Naga_100015g62 or Naga_100041g30 or Naga_100027g55 or Naga_100063g5 or Naga_100144g10 or Naga_100010g40 or Naga_100017g28

20. 2,3-diketo-5-methylthiopentyl-1-phosphate enolase, EC 5.3.2.5
   2,3-Diketo-5-methylthiopentyl-1-phosphate => H+ + 2-Hydroxy-3-keto-5-methylthiopentenyl-1-phosphate  (cytoplasm)
   Genes: Naga_100401g1

21. 2-hydroxy-3-keto-5-methylthiopentenyl-1-phosphate phosphatase, EC 3.1.3.87
   H2O + 2-Hydroxy-3-keto-5-methylthiopentenyl-1-phosphate => Orthophosphate + 1,2-Dihydroxy-5-(methylthio)pent-1-en-3-one  (cytoplasm)
   Genes: Naga_100401g1

22. adenosylmethionine decarboxylase, EC 4.1.1.50
   H+ + S-Adenosyl-L-methionine => CO2 + S-Adenosylmethioninamine  (cytoplasm)
   Genes: Naga_100233g4 or Naga_100919g1

23. spermidine synthase, EC 2.5.1.16
   Putrescine + S-Adenosylmethioninamine => H+ + 5-Methylthioadenosine + Spermidine  (cytoplasm)
   Genes: Naga_100006g94

24. adenosylhomocysteine nucleosidase, EC 3.2.2.9
   H2O + S-Adenosyl-L-homocysteine => S-D-Ribosyl-L-homocysteine + Adenine  (cytoplasm)
   Genes: Naga_100003g166

25. cystathionine gamma-lyase, EC 4.4.1.1
   H2O + L-Cysteine => Ammonia + H+ + Pyruvate + Hydrogen sulfide  (cytoplasm)
   Genes: Naga_100059g29 or Naga_100004g140 or Naga_100002g102

26. o-acetylhomoserine aminocarboxypropyltransferase, EC 2.5.1.49
   O-Acetyl-L-homoserine + Hydrogen sulfide => H+ + Acetate + L-Homocysteine  (cytoplasm)
   Genes: Naga_100573g3 or Naga_100462g3

27. formylmethionine deformylase, EC 3.5.1.31
   H2O + N-Formylmethionine => L-Methionine + Formate  (chloroplast)
   Genes: Naga_100009g109

28. homocysteine S-methyltransferase
   L-Homocysteine + S-Adenosyl-L-methionine => H+ + L-Methionine + S-Adenosyl-L-homocysteine  (mitochondrion)
   Genes: Naga_100017g12 or Naga_100122g16

29. serine o-acetyltransferase, EC 2.3.1.30
   Acetyl coenzyme A + L-Serine => O-Acetyl-L-serine + CoA  (chloroplast)
   Genes: Naga_100020g40

30. cysteine synthase, EC 2.5.1.47
   O-Acetyl-L-serine + Thiosulfate <=> H+ + Acetate + S-Sulfo-L-cysteine  (chloroplast)
   Genes: Naga_100266g1 or Naga_100573g3 or Naga_100014g14 or Naga_100079g12 or Naga_100024g40

31. cysteine synthase, EC 2.5.1.47
   O-Acetyl-L-serine + Hydrogen selenide <=> 2 H+ + Acetate + Selenocysteine  (chloroplast)
   Genes: Naga_100266g1 or Naga_100573g3 or Naga_100014g14 or Naga_100079g12 or Naga_100024g40

32. cysteine synthase, EC 2.5.1.47
   O-Acetyl-L-serine + Hydrogen sulfide => H+ + Acetate + L-Cysteine  (chloroplast)
   Genes: Naga_100266g1 or Naga_100573g3 or Naga_100014g14 or Naga_100079g12 or Naga_100024g40

33. cystathionine gamma-synthase, EC 2.5.1.-
   L-Cysteine + O-Phospho-L-homoserine => Orthophosphate + L-Cystathionine  (chloroplast)
   Genes: Naga_100535g3 or Naga_100222g5

34. cystathionine beta-lyase, EC 4.4.1.8
   H2O + L-Cystathionine => H+ + Ammonia + Pyruvate + L-Homocysteine  (chloroplast)
   Genes: Naga_100126g2 or Naga_100573g3

35. cysteine dioxygenase, EC 1.13.11.20
   L-Cysteine + Oxygen => H+ + 3-Sulfino-L-alanine  (chloroplast)
   Genes: Naga_100188g9

36. aspartate aminotransferase, glutamate forming, EC 2.6.1.1
   2-Oxoglutarate + 3-Sulfino-L-alanine => L-Glutamate + 3-Sulfinopyruvate  (chloroplast)
   Genes: Naga_100010g40 or Naga_100041g30

37. 3-sulfinopyruvate hydrolase (spontaneous), chloroplast
   H2O + 3-Sulfinopyruvate => H+ + Pyruvate + Sulfite  (chloroplast)

38. homoserine o-acetyltransferase, EC 2.3.1.31
   Acetyl coenzyme A + L-Homoserine => CoA + O-Acetyl-L-homoserine  (mitochondrion)
   Genes: Naga_100025g66

39. cystathionine gamma-synthase, EC 2.5.1.48
   O-Acetyl-L-homoserine + L-Cysteine => H+ + Acetate + L-Cystathionine  (mitochondrion)
   Genes: Naga_100535g3 or Naga_100222g5

40. adenosylhomocysteinase, EC 3.3.1.1
   H2O + S-Adenosyl-L-homocysteine => L-Homocysteine + Adenosine  (cytoplasm)
   Genes: Naga_100041g31

41. cystathionine gamma-synthase, EC 2.5.1.48
   L-Cysteine + O-Acetyl-L-homoserine => H+ + Acetate + L-Cystathionine  (cytoplasm)
   Genes: Naga_100535g3 or Naga_100222g5

42. cystathionine gamma-synthase, EC 2.5.1.48
   Ammonia + 2 H+ + Succinate + 2-Oxobutanoate => H2O + O-Succinyl-L-homoserine  (cytoplasm)
   Genes: Naga_100535g3 or Naga_100222g5 or Naga_100462g3

43. cystathionine gamma-synthase, EC 2.5.1.48
   L-Cysteine + O-Succinyl-L-homoserine => H+ + Succinate + L-Cystathionine  (cytoplasm)
   Genes: Naga_100535g3 or Naga_100222g5 or Naga_100462g3

44. cystathionine gamma-synthase, EC 2.5.1.48
   Ammonia + 2 H+ + Succinate + 2-Oxobutanoate => H2O + O-Succinyl-L-homoserine  (mitochondrion)
   Genes: Naga_100535g3 or Naga_100222g5 or Naga_100462g3

45. cystathionine gamma-synthase, EC 2.5.1.48
   O-Succinyl-L-homoserine + L-Cysteine => H+ + Succinate + L-Cystathionine  (mitochondrion)
   Genes: Naga_100535g3 or Naga_100222g5 or Naga_100462g3

Subsystem: Amino acid metabolism: Cysteine and methionine metabolism